Lysine biosynthesis in Malonomonas rubra
Subsystem of 57040.0 (lanl/friendlyNets), a genome-scale metabolic model of Malonomonas rubra. It holds 14 reactions and 8 genes.
The model file names no subsystems; reactions are grouped by the subsystem or pathway that their identifiers have in BiGG, VMH, KEGG or MetaCyc, so a group may be only a fragment of its pathway.

reaction | equation | compartment | EC | gene rule | PMID
L-aspartate-4-semialdehyde hydro-lyase [adding pyruvate and cyclizing; (2S,4S)-4-hydroxy-2,3,4,5-tetrahydrodipicolinate-forming] | Pyruvate + L-Aspartate4-semialdehyde <=> (2S,4S)-4-Hydroxy-2,3,4,5-tetrahydrodipicolinate + H2O + H+ | cytosol | 4.3.3.7 | SHJ74051.1 | -
2,3,4,5-tetrahydrodipicolinate:NADP+ 4-oxidoreductase | H2O + NADP + tetrahydrodipicolinate <=> NADPH + H+ + (2S,4S)-4-Hydroxy-2,3,4,5-tetrahydrodipicolinate | cytosol | - | SHJ74082.1 | -
2,3,4,5-tetrahydrodipicolinate:NAD+ 4-oxidoreductase | H2O + NAD + tetrahydrodipicolinate <=> NADH + H+ + (2S,4S)-4-Hydroxy-2,3,4,5-tetrahydrodipicolinate | cytosol | 1.17.1.8 | SHJ74082.1 | -
rxn03012 | L-2-Amino-6-oxopimelate => H2O + H+ + tetrahydrodipicolinate | cytosol | 3.5.99.- | - | -
2,3,4,5-Tetrahydrodipicolinate:NADP+ oxidoreductase | NADP + tetrahydrodipicolinate <=> NADPH + H+ + Dihydrodipicolinate | cytosol | 1.3.1.26 | SHJ74082.1 | -
Acetyl-CoA:L-2,3,4,5-tetrahydrodipicolinate N2-acetyltransferase | H2O + Acetyl-CoA + tetrahydrodipicolinate => CoA + L-2-Acetamido-6-oxopimelate | cytosol | 2.3.1.89 | - | -
Acetyl-L,L-diaminopimelate aminotransferase | L-2-Acetamido-6-oxopimelate + L-Glutamate => N-acetyl-LL-2,6-diaminopimelate + 2-Oxoglutarate | cytosol | 2.6.1.- | - | -
LL-2,6-diaminoheptanedioate:2-oxoglutarate aminotransferase | 2-Oxoglutarate + LL-2,6-Diaminopimelate => tetrahydrodipicolinate + H2O + L-Glutamate + H+ | cytosol | 2.6.1.83 | SHJ74143.1 | -
acetyl-CoA:2-oxoglutarate C-acetyltransferase (thioester-hydrolysing, carboxymethyl forming) | H2O + Acetyl-CoA + 2-Oxoglutarate => Homocitrate + CoA + H+ | cytosol | 2.3.3.14, 4.1.3.21 | SHJ89972.1 | -
N6-Acetyl-LL-2,6-diaminoheptanedioate amidohydrolase | H2O + N-acetyl-LL-2,6-diaminopimelate => Acetate + LL-2,6-Diaminopimelate | cytosol | 3.5.1.47 | - | -
LL-2,6-Diaminoheptanedioate 2-epimerase | LL-2,6-Diaminopimelate <=> meso-2,6-Diaminopimelate | cytosol | 5.1.1.7 | SHI96794.1 | -
UDP-N-acetylmuramoyl-L-alanyl-D-glutamate:(L)-meso-2,6-diaminoheptanedioate gamma-ligase (ADP-forming) | UDP-N-acetylmuramoyl-L-alanyl-D-glutamate + ATP + meso-2,6-Diaminopimelate => UDP-N-acetylmuramoyl-L-alanyl-D-gamma-glutamyl-meso-2-6-diaminopimelate + ADP + Phosphate + H+ | cytosol | 6.3.2.13 | SHI80959.1 | -
UDP-N-acetylmuramoyl-L-alanyl-D-glutamyl-meso-2,6-diaminoheptanedioate:D-alanyl-D-alanine ligase(ADP-forming) | ATP + Ala-Ala + UDP-N-acetylmuramoyl-L-alanyl-D-gamma-glutamyl-meso-2-6-diaminopimelate => ADP + Phosphate + H+ + UDP-N-acetylmuramoyl-L-alanyl-D-glutamyl-6-carboxy-L-lysyl-D-alanyl- D-alanine | cytosol | 6.3.2.10, 6.3.2.15 | SHI80930.1 | -
meso-2,6-diaminoheptanedioate carboxy-lyase (L-lysine-forming) | H+ + meso-2,6-Diaminopimelate => CO2 + L-Lysine | cytosol | 4.1.1.20 | SHI44294.1 | -